KBase model GCF_000091565.1: Reactions with no subsystem (part 1 of 2)
Organism: Erwinia amylovora CFBP1430
218 reactions and 186 genes.

- ATP + CoA + fa6 → PPi + AMP + fa6coa in the cytosol. FACOAL160(ISO) (EC 6.2.1.3), encoded by EAMY_RS26615 and EAMY_RS30420.
- fa6coa + 1-isohexadecanoyl-sn-glycerol 3-phosphate → CoA + H+ + 1,2-diisohexadecanoyl-sn-glycerol 3-phosphate in the cytosol. isohexadecanoyl-1-acylglycerol-3-phosphate O-acyltransferase (EC 2.3.1.51), encoded by EAMY_RS19570.
- CTP + 1,2-diisohexadecanoyl-sn-glycerol 3-phosphate ⇌ PPi + H+ + CDP-1,2-diisohexadecanoylglycerol in the cytosol. isohexadecanoyl-phosphatidate cytidylyltransferase (EC 2.7.7.41), encoded by EAMY_RS30095.
- L-Serine + CDP-1,2-diisohexadecanoylglycerol → CMP + 2 H+ + Diisohexadecanoylphosphatidylserine in the cytosol. isohexadecanoyl-CDPdiacylglycerol-serine O-phosphatidyltransferase (EC 2.7.8.8), encoded by EAMY_RS29930.
- 2 H+ + Diisohexadecanoylphosphatidylserine ⇌ CO2 + Diisohexadecanoylphosphatidylethanolamine in the cytosol. isohexadecanoyl-phosphatidylserine decarboxylase (EC 4.1.1.65), encoded by EAMY_RS31910.
- Glycerol-3-phosphate + CDP-1,2-diisohexadecanoylglycerol ⇌ CMP + Diisohexadecanoylphosphatidylglycerophosphate in the cytosol. isohexadecanoyl-CDPdiacylglycerol:sn-glycerol-3-phosphate 3-phosphatidyltransferase (EC 2.7.8.5), encoded by EAMY_RS24025.
- H2O + Diisohexadecanoylphosphatidylglycerophosphate → Phosphate + H+ + Diisohexadecanoylphosphatidylglycerol in the cytosol. isohexadecanoyl-Phosphatidylglycerophosphate phosphohydrolase (EC 3.1.3.27), encoded by EAMY_RS21950 or EAMY_RS26175.
- 2 Diisohexadecanoylphosphatidylglycerol ⇌ Glycerol + Isohexadecanoylcardiolipin (B. subtilis) in the cytosol. isohexadecanoyl-cardiolipin synthase, encoded by EAMY_RS26300 and EAMY_RS24075.
- 2 Phosphatidylglycerol dioctadecanoyl ⇌ Glycerol + Stearoylcardiolipin (B. subtilis) in the cytosol. stearoyl-cardiolipin synthase, encoded by EAMY_RS24075 and EAMY_RS26300.
- 2 Diisoheptadecanoylphosphatidylglycerol ⇌ Glycerol + Isoheptadecanoylcardiolipin (B. subtilis) in the cytosol. isoheptadecanoyl-cardiolipin synthase, encoded by EAMY_RS26300 and EAMY_RS24075.
- 2 Dianteisoheptadecanoylphosphatidylglycerol ⇌ Glycerol + Anteisoheptadecanoylcardiolipin (B. subtilis) in the cytosol. anteisoheptadecanoyl-cardiolipin synthase, encoded by EAMY_RS24075 and EAMY_RS26300.
- 2 Phosphatidylglycerol ditetradecanoyl ⇌ Glycerol + Myristoylcardiolipin (B. subtilis) in the cytosol. myristoyl-cardiolipin synthase, encoded by EAMY_RS26300 and EAMY_RS24075.
- 2 Diisopentadecanoylphosphatidylglycerol ⇌ Glycerol + Isopentadecanoylcardiolipin (B. subtilis) in the cytosol. isopentadecanoyl-cardiolipin synthase, encoded by EAMY_RS24075 and EAMY_RS26300.
- 2 Phosphatidylglycerol dihexadecanoyl ⇌ Glycerol + Palmitoylcardiolipin (B. subtilis) in the cytosol. palmitoyl-cardiolipin synthase, encoded by EAMY_RS24075 and EAMY_RS26300.
- 2 Diisotetradecanoylphosphatidylglycerol ⇌ Glycerol + Isotetradecanoylcardiolipin (B. subtilis) in the cytosol. isotetradecanoyl-cardiolipin synthase, encoded by EAMY_RS26300 and EAMY_RS24075.
- 2 Dianteisopentadecanoylphosphatidylglycerol ⇌ Glycerol + Anteisopentadecanoylcardiolipin (B. subtilis) in the cytosol. anteisopentadecanoyl-cardiolipin synthase, encoded by EAMY_RS26300 and EAMY_RS24075.
- 35.5403 H2O + 40.1102 ATP + 0.00309647 NAD + 0.00309647 NADP + 0.00309647 CoA + 0.00309647 FAD + 0.00309647 Pyridoxal phosphate + 0.00309647 S-Adenosyl-L-methionine + 0.219088 L-Glutamate + 0.00309647 Heme + 0.00309647 Mn2+ + 0.50987 Glycine + 0.00309647 Zn2+ + 0.427934 L-Alanine + 0.135407 GTP + 0.285438 L-Lysine + 0.200831 L-Aspartate + 0.00309647 GSH + 0.00309647 Sulfate + 0.246697 L-Arginine + 0.0841036 CTP + 0.219088 L-Glutamine + 0.179456 L-Serine + 0.00309647 TPP + 0.00309647 Cu2+ + 0.127801 L-Methionine + 0.0908319 UTP + 0.00309647 Ca2+ + 0.0472019 L-Tryptophan + 0.154519 L-Phenylalanine + 0.120677 L-Tyrosine + 0.0761465 L-Cysteine + 0.00309647 Tetrahydrofolate + 0.00309647 Cl- + 0.375389 L-Leucine + 0.0148666 dATP + 0.00309647 Putrescine + 0.0792636 L-Histidine + 0.184355 L-Proline + 0.200831 L-Asparagine + 0.00309647 Co2+ + 0.352233 L-Valine + 0.211073 L-Threonine + 0.00309647 Calomide + 0.00309647 10-Formyltetrahydrofolate + 0.00309647 K+ + 0.00309647 Riboflavin + 0.0171735 dGTP + 0.00309647 Mg + 0.00309647 Spermidine + 0.241799 L-Isoleucine + 0.00309647 5-Methyltetrahydrofolate + 0.0171735 dCTP + 0.0148666 TTP + 0.00309647 Siroheme + 0.0250106 Bactoprenyl diphosphate + 0.00309647 Fe2+ + 0.00309647 fe3 + 0.00309647 ACP + 0.00309647 2-Demethylmenaquinone 8 + 0.0250106 core oligosaccharide lipid A + 0.00309647 Menaquinone 8 + 0.010648 phosphatidylethanolamine dioctadecanoyl + 0.010648 Phosphatidylglycerol dioctadecanoyl + 0.00309647 Ubiquinone-8 + 0.0250106 Peptidoglycan polymer (n subunits) + 0.010648 Diisoheptadecanoylphosphatidylethanolamine + 0.010648 Dianteisoheptadecanoylphosphatidylethanolamine + 0.010648 Diisoheptadecanoylphosphatidylglycerol + 0.010648 Dianteisoheptadecanoylphosphatidylglycerol + 0.010648 Stearoylcardiolipin (B. subtilis) + 0.010648 Isoheptadecanoylcardiolipin (B. subtilis) + 0.010648 Anteisoheptadecanoylcardiolipin (B. subtilis) + Protein biosynthesis + DNA replication + RNA transcription → 40 ADP + 39.9969 Phosphate + 0.484598 PPi + 40 H+ + 0.00309647 Dimethylbenzimidazole + 0.00309647 Cobinamide + Biomass + 0.00309647 apo-ACP + 0.0250106 Peptidoglycan polymer (n-1 subunits) in the cytosol. GramNegativeBiomass auto biomass, no gene assigned.
- Prenol-45n teichoic acid-glucose substituted + Peptidoglycan polymer (n-1 subunits) ⇌ H+ + Undecaprenylphosphate + glycerol teichoic acid (n=45), linked, glucose substituted in the cytosol. Teichoic acid (glucose substituted) export (EC 3.6.3.40), encoded by EAMY_RS27630.
- Prenol-45n teichoic acid + Peptidoglycan polymer (n-1 subunits) ⇌ H+ + Undecaprenylphosphate + glycerol teichoic acid (n=45), linked, unsubstituted in the cytosol. Teichoic acid (unsubstituted) export (EC 3.6.3.40), encoded by EAMY_RS27630.
- Prenol-45n teichoic acid-alanine substituted + Peptidoglycan polymer (n-1 subunits) ⇌ H+ + Undecaprenylphosphate + glycerol teichoic acid (n=45), linked, D-ala substituted in the cytosol. Teichoic acid (D-alanine substituted) export (EC 3.6.3.40), encoded by EAMY_RS27630.
- Undecaprenyl-diphospho-N-acetylmuramoyl--N-acetylglucosamine-L-ala-D-glu-meso-2-6-diaminopimeloyl-D-ala-D-ala + Peptidoglycan polymer (n-1 subunits) ⇌ Bactoprenyl diphosphate + Peptidoglycan polymer (n subunits) in the cytosol. Peptidoglycan subunit synthesis, encoded by EAMY_RS30235 and EAMY_RS33210.
- ATP + 1,2-Diisohexadecanoyl-sn-glycerol ⇌ ADP + 1,2-diisohexadecanoyl-sn-glycerol 3-phosphate in the cytosol. isohexadecanoyl-Diacylglycerol kinase (EC 2.7.1.107), encoded by EAMY_RS32670.
- Glycerol-3-phosphate + fa6coa → CoA + 1-isohexadecanoyl-sn-glycerol 3-phosphate in the cytosol. isohexadecanoyl-glycerol-3-phosphate O-acyltransferase (EC 2.3.1.15), encoded by EAMY_RS32675 or (EAMY_RS24265 and EAMY_RS19395).
- CoA + 2 H+ + 14-methyl-pentadecanoyl-ACP ⇌ fa6coa + ACP in the cytosol. 14-methyl-pentadecanoyl-ACP:[acyl-carrier-protein] transferase (EC 2.3.1.0), encoded by EAMY_RS24275 and EAMY_RS19520 and EAMY_RS19525 and EAMY_RS19545 and EAMY_RS19540.
- CoA + Myristoyl-ACP ⇌ Myristoyl-CoA + ACP in the cytosol. [Acyl-carrier-protein] acetyltransferase, encoded by EAMY_RS24275 and EAMY_RS19520 and EAMY_RS19525 and EAMY_RS19540 and EAMY_RS19545.
- Glycerol-3-phosphate + Myristoyl-CoA → CoA + 1-tetradecanoyl-sn-glycerol 3-phosphate in the cytosol. myristoyl-glycerol-3-phosphate O-acyltransferase (EC 2.3.1.15), encoded by EAMY_RS32675 or (EAMY_RS24265 and EAMY_RS19395).
- H+ + Myristoyl-CoA + 1-tetradecanoyl-sn-glycerol 3-phosphate → CoA + 1,2-ditetradecanoyl-sn-glycerol 3-phosphate in the cytosol. myristoyl-1-acylglycerol-3-phosphate O-acyltransferase (EC 2.3.1.51), encoded by EAMY_RS19570.
- CoA + H+ + Octodecanoyl-ACP ⇌ strcoa + ACP in the cytosol. stearyl-ACP:[acyl-carrier-protein] transferase (EC 2.3.1.3), encoded by EAMY_RS24275 and EAMY_RS19520 and EAMY_RS19525 and EAMY_RS19540 and EAMY_RS19545.
- H+ + strcoa + 1-octadecanoyl-sn-glycerol 3-phosphate → CoA + 1,2-dioctadecanoyl-sn-glycerol 3-phosphate in the cytosol. stearoyl-1-acylglycerol-3-phosphate O-acyltransferase (EC 2.3.1.51), encoded by EAMY_RS19570.
- CoA + 2 H+ + 13-methyl-tetra-decanoyl-ACP ⇌ fa3coa + ACP in the cytosol. 13-methyl-tetra-decanoyl-ACP:[acyl-carrier-protein] transferase (EC 2.3.1.0), encoded by EAMY_RS24275 and EAMY_RS19520 and EAMY_RS19525 and EAMY_RS19545 and EAMY_RS19540.
- Glycerol-3-phosphate + fa3coa → CoA + 1-isopentadecanoyl-sn-glycerol 3-phosphate in the cytosol. isopentadecanoyl-glycerol-3-phosphate O-acyltransferase (EC 2.3.1.15), encoded by EAMY_RS32675 or (EAMY_RS24265 and EAMY_RS19395).
- fa3coa + 1-isopentadecanoyl-sn-glycerol 3-phosphate → CoA + H+ + 1,2-diisopentadecanoyl-sn-glycerol 3-phosphate in the cytosol. isopentadecanoyl-1-acylglycerol-3-phosphate O-acyltransferase (EC 2.3.1.51), encoded by EAMY_RS19570.
- ATP + 1,2-Diisopentadecanoyl-sn-glycerol ⇌ ADP + 1,2-diisopentadecanoyl-sn-glycerol 3-phosphate in the cytosol. isopentadecanoyl-Diacylglycerol kinase (EC 2.7.1.107), encoded by EAMY_RS32670.
- CTP + 1,2-diisopentadecanoyl-sn-glycerol 3-phosphate ⇌ PPi + H+ + CDP-1,2-diisopentadecanoylglycerol in the cytosol. isopentadecanoyl-phosphatidate cytidylyltransferase (EC 2.7.7.41), encoded by EAMY_RS30095.
- Glycerol-3-phosphate + CDP-1,2-diisopentadecanoylglycerol ⇌ CMP + Diisopentadecanoylphosphatidylglycerophosphate in the cytosol. isopentadecanoyl-CDPdiacylglycerol:sn-glycerol-3-phosphate 3-phosphatidyltransferase (EC 2.7.8.5), encoded by EAMY_RS24025.
- H2O + Diisopentadecanoylphosphatidylglycerophosphate → Phosphate + H+ + Diisopentadecanoylphosphatidylglycerol in the cytosol. isopentadecanoyl-Phosphatidylglycerophosphate phosphohydrolase (EC 3.1.3.27), encoded by EAMY_RS21950 or EAMY_RS26175.
- L-Serine + CDP-1,2-diisopentadecanoylglycerol → CMP + 2 H+ + Diisopentadecanoylphosphatidylserine in the cytosol. isopentadecanoyl-CDPdiacylglycerol-serine O-phosphatidyltransferase (EC 2.7.8.8), encoded by EAMY_RS29930.
- 2 H+ + Diisopentadecanoylphosphatidylserine ⇌ CO2 + Diisopentadecanoylphosphatidylethanolamine in the cytosol. isopentadecanoyl-phosphatidylserine decarboxylase (EC 4.1.1.65), encoded by EAMY_RS31910.
- 2-Methylbutyryl-CoA + ACP ⇌ CoA + H+ + 2-methylbutyryl-ACP in the cytosol. 2-methylbutanoyl-CoA:[acyl-carrier-protein] transferase (EC 2.3.1.0), encoded by EAMY_RS24275 and EAMY_RS19520 and EAMY_RS19525 and EAMY_RS19540 and EAMY_RS19545.
- Malonyl-acyl-carrierprotein- + 2-methylbutyryl-ACP → CO2 + ACP + 4-methyl-3-oxo-hexanoyl-ACP in the cytosol. 4-methyl-3-oxo-hexanoyl-ACP:malonyl-[acyl-carrier-protein] C-acyltransferase (decarboxylating) (EC 2.3.1.0), encoded by EAMY_RS24270 and EAMY_RS24290.
- Isobutyryl-CoA + ACP ⇌ CoA + H+ + isobutyryl-ACP in the cytosol. 2-methylpropionyl-CoA:[acyl-carrier-protein] transferase (EC 2.3.1.0), encoded by EAMY_RS24275 and EAMY_RS19520 and EAMY_RS19525 and EAMY_RS19545 and EAMY_RS19540.
- Malonyl-acyl-carrierprotein- + isobutyryl-ACP → CO2 + ACP + 4-methyl-3-oxo-pentanoyl-ACP in the cytosol. 2-methylpropionyl-ACP:malonyl-[acyl-carrier-protein] C-acyltransferase (decarboxylating) (EC 2.3.1.0), encoded by EAMY_RS24270 and EAMY_RS24290.
- CoA + 2 H+ + 14-methyl-hexa-decanoyl-ACP ⇌ fa12coa + ACP in the cytosol. 14-methyl-hexa-decanoyl-ACP:[acyl-carrier-protein] transferase (EC 2.3.1.0), encoded by EAMY_RS24275 and EAMY_RS19520 and EAMY_RS19525 and EAMY_RS19545 and EAMY_RS19540.
- fa12coa + 1-anteisoheptadecanoyl-sn-glycerol 3-phosphate → CoA + H+ + 1,2-dianteisoheptadecanoyl-sn-glycerol 3-phosphate in the cytosol. anteisoheptadecanoyl-1-acylglycerol-3-phosphate O-acyltransferase (EC 2.3.1.51), encoded by EAMY_RS19570.
- ATP + 1,2-Dianteisoheptadecanoyl-sn-glycerol ⇌ ADP + 1,2-dianteisoheptadecanoyl-sn-glycerol 3-phosphate in the cytosol. anteisoheptadecanoyl-Diacylglycerol kinase (EC 2.7.1.107), encoded by EAMY_RS32670.
- CTP + 1,2-dianteisoheptadecanoyl-sn-glycerol 3-phosphate ⇌ PPi + H+ + CDP-1,2-dianteisoheptadecanoylglycerol in the cytosol. anteisoheptadecanoyl-phosphatidate cytidylyltransferase (EC 2.7.7.41), encoded by EAMY_RS30095.
- L-Serine + CDP-1,2-dianteisoheptadecanoylglycerol → CMP + 2 H+ + Dianteisoheptadecanoylphosphatidylserine in the cytosol. anteisoheptadecanoyl-CDPdiacylglycerol-serine O-phosphatidyltransferase (EC 2.7.8.8), encoded by EAMY_RS29930.
- 2 H+ + Dianteisoheptadecanoylphosphatidylserine ⇌ CO2 + Dianteisoheptadecanoylphosphatidylethanolamine in the cytosol. anteisoheptadecanoyl-phosphatidylserine decarboxylase (EC 4.1.1.65), encoded by EAMY_RS31910.
- Glycerol-3-phosphate + CDP-1,2-dianteisoheptadecanoylglycerol ⇌ CMP + Dianteisoheptadecanoylphosphatidylglycerophosphate in the cytosol. anteisoheptadecanoyl-CDPdiacylglycerol:sn-glycerol-3-phosphate 3-phosphatidyltransferase (EC 2.7.8.5), encoded by EAMY_RS24025.
- H2O + Dianteisoheptadecanoylphosphatidylglycerophosphate → Phosphate + H+ + Dianteisoheptadecanoylphosphatidylglycerol in the cytosol. anteisoheptadecanoyl-Phosphatidylglycerophosphate phosphohydrolase (EC 3.1.3.27), encoded by EAMY_RS21950 or EAMY_RS26175.
- Glycerol-3-phosphate + fa12coa → CoA + 1-anteisoheptadecanoyl-sn-glycerol 3-phosphate in the cytosol. anteisoheptadecanoyl-glycerol-3-phosphate O-acyltransferase (EC 2.3.1.15), encoded by EAMY_RS32675 or (EAMY_RS24265 and EAMY_RS19395).
- CoA + 2 H+ + 12-methyl-tetra-decanoyl-ACP ⇌ fa4coa + ACP in the cytosol. 12-methyl-tetra-decanoyl-ACP:[acyl-carrier-protein] transferase (EC 2.3.1.0), encoded by EAMY_RS24275 and EAMY_RS19520 and EAMY_RS19525 and EAMY_RS19545 and EAMY_RS19540.
- Glycerol-3-phosphate + fa4coa → CoA + 1-anteisopentadecanoyl-sn-glycerol 3-phosphate in the cytosol. anteisopentadecanoyl-glycerol-3-phosphate O-acyltransferase (EC 2.3.1.15), encoded by EAMY_RS32675 or (EAMY_RS24265 and EAMY_RS19395).
- fa4coa + 1-anteisopentadecanoyl-sn-glycerol 3-phosphate → CoA + H+ + 1,2-dianteisopentadecanoyl-sn-glycerol 3-phosphate in the cytosol. anteisopentadecanoyl-1-acylglycerol-3-phosphate O-acyltransferase (EC 2.3.1.51), encoded by EAMY_RS19570.
- CTP + 1,2-dianteisopentadecanoyl-sn-glycerol 3-phosphate ⇌ PPi + H+ + CDP-1,2-dianteisopentadecanoylglycerol in the cytosol. anteisopentadecanoyl-phosphatidate cytidylyltransferase (EC 2.7.7.41), encoded by EAMY_RS30095.
- L-Serine + CDP-1,2-dianteisopentadecanoylglycerol → CMP + 2 H+ + Dianteisopentadecanoylphosphatidylserine in the cytosol. anteisopentadecanoyl-CDPdiacylglycerol-serine O-phosphatidyltransferase (EC 2.7.8.8), encoded by EAMY_RS29930.
- 2 H+ + Dianteisopentadecanoylphosphatidylserine ⇌ CO2 + Dianteisopentadecanoylphosphatidylethanolamine in the cytosol. anteisopentadecanoyl-phosphatidylserine decarboxylase (EC 4.1.1.65), encoded by EAMY_RS31910.
- Glycerol-3-phosphate + CDP-1,2-dianteisopentadecanoylglycerol ⇌ CMP + Dianteisopentadecanoylphosphatidylglycerophosphate in the cytosol. anteisopentadecanoyl-CDPdiacylglycerol:sn-glycerol-3-phosphate 3-phosphatidyltransferase (EC 2.7.8.5), encoded by EAMY_RS24025.
- H2O + Dianteisopentadecanoylphosphatidylglycerophosphate → Phosphate + H+ + Dianteisopentadecanoylphosphatidylglycerol in the cytosol. anteisopentadecanoyl-Phosphatidylglycerophosphate phosphohydrolase (EC 3.1.3.27), encoded by EAMY_RS21950 or EAMY_RS26175.
- ATP + 1,2-Dianteisopentadecanoyl-sn-glycerol ⇌ ADP + 1,2-dianteisopentadecanoyl-sn-glycerol 3-phosphate in the cytosol. anteisopentadecanoyl-Diacylglycerol kinase (EC 2.7.1.107), encoded by EAMY_RS32670.
- CoA + 2 H+ + 12-methyl-tridecanoyl-ACP ⇌ fa1coa + ACP in the cytosol. 12-methyl-tridecanoyl-ACP:[acyl-carrier-protein] transferase (EC 2.3.1.0), encoded by EAMY_RS24275 and EAMY_RS19520 and EAMY_RS19525 and EAMY_RS19545 and EAMY_RS19540.
- fa1coa + 1-isotetradecanoyl-sn-glycerol 3-phosphate → CoA + H+ + 1,2-diisotetradecanoyl-sn-glycerol 3-phosphate in the cytosol. isotetradecanoyl-1-acylglycerol-3-phosphate O-acyltransferase (EC 2.3.1.51), encoded by EAMY_RS19570.
- CTP + 1,2-diisotetradecanoyl-sn-glycerol 3-phosphate ⇌ PPi + H+ + CDP-1,2-diisotetradecanoylglycerol in the cytosol. isotetradecanoyl-phosphatidate cytidylyltransferase (EC 2.7.7.41), encoded by EAMY_RS30095.
- L-Serine + CDP-1,2-diisotetradecanoylglycerol → CMP + 2 H+ + Diisotetradecanoylphosphatidylserine in the cytosol. isotetradecanoyl-CDPdiacylglycerol-serine O-phosphatidyltransferase (EC 2.7.8.8), encoded by EAMY_RS29930.
- 2 H+ + Diisotetradecanoylphosphatidylserine ⇌ CO2 + Diisotetradecanoylphosphatidylethanolamine in the cytosol. isotetradecanoyl-phosphatidylserine decarboxylase (EC 4.1.1.65), encoded by EAMY_RS31910.
- Glycerol-3-phosphate + CDP-1,2-diisotetradecanoylglycerol ⇌ CMP + Diisotetradecanoylphosphatidylglycerophosphate in the cytosol. isotetradecanoyl-CDPdiacylglycerol:sn-glycerol-3-phosphate 3-phosphatidyltransferase (EC 2.7.8.5), encoded by EAMY_RS24025.
- H2O + Diisotetradecanoylphosphatidylglycerophosphate → Phosphate + H+ + Diisotetradecanoylphosphatidylglycerol in the cytosol. isotetradecanoyl-Phosphatidylglycerophosphate phosphohydrolase (EC 3.1.3.27), encoded by EAMY_RS21950 or EAMY_RS26175.
- ATP + 1,2-Diisotetradecanoyl-sn-glycerol ⇌ ADP + 1,2-diisotetradecanoyl-sn-glycerol 3-phosphate in the cytosol. isotetradecanoyl-Diacylglycerol kinase (EC 2.7.1.107), encoded by EAMY_RS32670.
- Glycerol-3-phosphate + fa1coa → CoA + 1-isotetradecanoyl-sn-glycerol 3-phosphate in the cytosol. isotetradecanoyl-glycerol-3-phosphate O-acyltransferase (EC 2.3.1.15), encoded by EAMY_RS32675 or (EAMY_RS24265 and EAMY_RS19395).
- CoA + 2 H+ + 15-methyl-hexa-decanoyl-ACP ⇌ fa11coa + ACP in the cytosol. 15-methyl-hexa-decanoyl-ACP:[acyl-carrier-protein] transferase (EC 2.3.1.0), encoded by EAMY_RS24275 and EAMY_RS19520 and EAMY_RS19525 and EAMY_RS19545 and EAMY_RS19540.
- Glycerol-3-phosphate + fa11coa → CoA + 1-isoheptadecanoyl-sn-glycerol 3-phosphate in the cytosol. isoheptadecanoyl-glycerol-3-phosphate O-acyltransferase (EC 2.3.1.15), encoded by EAMY_RS32675 or (EAMY_RS24265 and EAMY_RS19395).
- fa11coa + 1-isoheptadecanoyl-sn-glycerol 3-phosphate → CoA + H+ + 1,2-diisoheptadecanoyl-sn-glycerol 3-phosphate in the cytosol. isoheptadecanoyl-1-acylglycerol-3-phosphate O-acyltransferase (EC 2.3.1.51), encoded by EAMY_RS19570.
- ATP + 1,2-Diisoheptadecanoyl-sn-glycerol ⇌ ADP + 1,2-diisoheptadecanoyl-sn-glycerol 3-phosphate in the cytosol. isoheptadecanoyl-Diacylglycerol kinase (EC 2.7.1.107), encoded by EAMY_RS32670.
- CTP + 1,2-diisoheptadecanoyl-sn-glycerol 3-phosphate ⇌ PPi + H+ + CDP-1,2-diisoheptadecanoylglycerol in the cytosol. isoheptadecanoyl-phosphatidate cytidylyltransferase (EC 2.7.7.41), encoded by EAMY_RS30095.
- L-Serine + CDP-1,2-diisoheptadecanoylglycerol → CMP + 2 H+ + Diisoheptadecanoylphosphatidylserine in the cytosol. isoheptadecanoyl-CDPdiacylglycerol-serine O-phosphatidyltransferase (EC 2.7.8.8), encoded by EAMY_RS29930.
- 2 H+ + Diisoheptadecanoylphosphatidylserine ⇌ CO2 + Diisoheptadecanoylphosphatidylethanolamine in the cytosol. isoheptadecanoyl-phosphatidylserine decarboxylase (EC 4.1.1.65), encoded by EAMY_RS31910.
- Glycerol-3-phosphate + CDP-1,2-diisoheptadecanoylglycerol ⇌ CMP + Diisoheptadecanoylphosphatidylglycerophosphate in the cytosol. isoheptadecanoyl-CDPdiacylglycerol:sn-glycerol-3-phosphate 3-phosphatidyltransferase (EC 2.7.8.5), encoded by EAMY_RS24025.
- H2O + Diisoheptadecanoylphosphatidylglycerophosphate → Phosphate + H+ + Diisoheptadecanoylphosphatidylglycerol in the cytosol. isoheptadecanoyl-Phosphatidylglycerophosphate phosphohydrolase (EC 3.1.3.27), encoded by EAMY_RS21950 or EAMY_RS26175.
- Isovaleryl-CoA + ACP ⇌ CoA + H+ + isovaleryl-ACP in the cytosol. 3-methylbutanoyl-CoA:[acyl-carrier-protein] transferase (EC 2.3.1.0), encoded by EAMY_RS24275 and EAMY_RS19520 and EAMY_RS19525 and EAMY_RS19545 and EAMY_RS19540.
- Malonyl-acyl-carrierprotein- + isovaleryl-ACP → CO2 + ACP + 5-methyl-3-oxo-hexanoyl-ACP in the cytosol. 3-methylbutanoyl-ACP:malonyl-[acyl-carrier-protein] C-acyltransferase (decarboxylating) (EC 2.3.1.0), encoded by EAMY_RS24270 and EAMY_RS24290.
- NADPH + H+ + 5-methyl-3-oxo-hexanoyl-ACP ⇌ NADP + 5-methyl-3-hydroxy-hexanoyl-ACP in the cytosol. 5-methyl-3-oxo-hexanoyl-ACP:NADP+ oxidoreductase (EC 1.1.1.0), encoded by EAMY_RS30450 and EAMY_RS24280 and EAMY_RS25930.
- 5-methyl-3-hydroxy-hexanoyl-ACP → H2O + 5-methyl-trans-hex-2-enoyl-ACP in the cytosol. 5-methyl-3-hydroxy-hexanoyl-ACP hydro-lyase (EC 4.2.1.0), no gene assigned.
- NADPH + H+ + 5-methyl-trans-hex-2-enoyl-ACP → NADP + 5-methyl-hexanoyl-ACP in the cytosol. 5-methyl-trans-hex-2-enoyl-ACP:NADP+ oxidoreductase (A-specific) (EC 1.3.1.0), no gene assigned.
- Malonyl-acyl-carrierprotein- + 5-methyl-hexanoyl-ACP → CO2 + ACP + 7-methyl-3-oxo-octanoyl-ACP in the cytosol. 5-methyl-hexanoyl-ACP:malonyl-[acyl-carrier-protein] C-acyltransferase (decarboxylating) (EC 2.3.1.0), encoded by EAMY_RS24270 and EAMY_RS24290.
- NADPH + H+ + 7-methyl-3-oxo-octanoyl-ACP ⇌ NADP + 7-methyl-3-hydroxy-octanoyl-ACP in the cytosol. 7-methyl-3-oxo-octanoyl-ACP:NADP+ oxidoreductase (EC 1.1.1.0), encoded by EAMY_RS30450 and EAMY_RS24280 and EAMY_RS25930.
- 7-methyl-3-hydroxy-octanoyl-ACP → H2O + 7-methyl-trans-oct-2-enoyl-ACP in the cytosol. 7-methyl-3-hydroxy-octanoyl-ACP hydro-lyase (EC 4.2.1.0), no gene assigned.
- NADH + H+ + 7-methyl-trans-oct-2-enoyl-ACP → NAD + 7-methyl-octanoyl-ACP in the cytosol. 7-methyl-trans-oct-2-enoyl-ACP:NAD+ oxidoreductase (A-specific) (EC 1.3.1.0), no gene assigned.
- Malonyl-acyl-carrierprotein- + 7-methyl-octanoyl-ACP → CO2 + ACP + 9-methyl-3-oxo-decanoyl-ACP in the cytosol. 7-methyl-octanoyl-ACP:malonyl-[acyl-carrier-protein] C-acyltransferase (decarboxylating) (EC 2.3.1.0), encoded by EAMY_RS24270 and EAMY_RS24290.
- NADPH + H+ + 9-methyl-3-oxo-decanoyl-ACP ⇌ NADP + 9-methyl-3-hydroxy-decanoyl-ACP in the cytosol. 9-methyl-3-oxo-decanoyl-ACP:NADP+ oxidoreductase (EC 1.1.1.0), encoded by EAMY_RS30450 and EAMY_RS24280 and EAMY_RS25930.
- 9-methyl-3-hydroxy-decanoyl-ACP → H2O + 9-methyl-trans-dec-2-enoyl-ACP in the cytosol. 9-methyl-3-hydroxy-decanoyl-ACP hydro-lyase (EC 4.2.1.0), no gene assigned.
- NADH + H+ + 9-methyl-trans-dec-2-enoyl-ACP → NAD + 9-methyl-decanoyl-ACP in the cytosol. 9-methyl-trans-dec-2-enoyl-ACP:NAD+ oxidoreductase (A-specific) (EC 1.3.1.0), no gene assigned.
- Malonyl-acyl-carrierprotein- + 9-methyl-decanoyl-ACP → CO2 + ACP + 11-methyl-3-oxo-dodecanoyl-ACP in the cytosol. 9-methyl-decanoyl-ACP:malonyl-[acyl-carrier-protein] C-acyltransferase (decarboxylating) (EC 2.3.1.0), encoded by EAMY_RS24270 and EAMY_RS24290.
- NADPH + H+ + 11-methyl-3-oxo-dodecanoyl-ACP ⇌ NADP + 11-methyl-3-hydroxy-dodecanoyl-ACP in the cytosol. 11-methyl-3-oxo-dodecanoyl-ACP:NADP+ oxidoreductase (EC 1.1.1.0), encoded by EAMY_RS30450 and EAMY_RS24280 and EAMY_RS25930.
- 11-methyl-3-hydroxy-dodecanoyl-ACP → H2O + 11-methyl-trans-dodec-2-enoyl-ACP in the cytosol. 11-methyl-3-hydroxy-dodecanoyl-ACP hydro-lyase (EC 4.2.1.0), no gene assigned.
- NADH + H+ + 11-methyl-trans-dodec-2-enoyl-ACP → NAD + 11-methyl-dodecanoyl-ACP in the cytosol. 11-methyl-trans-dodec-2-enoyl-ACP:NAD+ oxidoreductase (A-specific) (EC 1.3.1.0), no gene assigned.
- Malonyl-acyl-carrierprotein- + 11-methyl-dodecanoyl-ACP → CO2 + ACP + 13-methyl-3-oxo-tetra-decanoyl-ACP in the cytosol. 11-methyl-dodecanoyl-ACP:malonyl-[acyl-carrier-protein] C-acyltransferase (decarboxylating) (EC 2.3.1.0), encoded by EAMY_RS24270 and EAMY_RS24290.
- NADPH + H+ + 13-methyl-3-oxo-tetra-decanoyl-ACP ⇌ NADP + 13-methyl-3-hydroxy-tetra-decanoyl-ACP in the cytosol. 13-methyl-3-oxo-tetra-decanoyl-ACP:NADP+ oxidoreductase (EC 1.1.1.0), encoded by EAMY_RS30450 and EAMY_RS24280 and EAMY_RS25930.
- 13-methyl-3-hydroxy-tetra-decanoyl-ACP → H2O + 13-methyl-trans-tetra-dec-2-enoyl-ACP in the cytosol. 13-methyl-3-hydroxy-tetra-decanoyl-ACP hydro-lyase (EC 4.2.1.0), no gene assigned.
- NADH + H+ + 13-methyl-trans-tetra-dec-2-enoyl-ACP → NAD + 13-methyl-tetra-decanoyl-ACP in the cytosol. 13-methyl-trans-tetra-dec-2-enoyl-ACP:NAD+ oxidoreductase (A-specific) (EC 1.3.1.0), no gene assigned.
- Malonyl-acyl-carrierprotein- + 13-methyl-tetra-decanoyl-ACP → CO2 + ACP + 15-methyl-3-oxo-hexa-decanoyl-ACP in the cytosol. 13-methyl-tetra-decanoyl-ACP:malonyl-[acyl-carrier-protein] C-acyltransferase (decarboxylating) (EC 2.3.1.0), encoded by EAMY_RS24270 and EAMY_RS24290.
- NADPH + H+ + 15-methyl-3-oxo-hexa-decanoyl-ACP ⇌ NADP + 15-methyl-3-hydroxy-hexa-decanoyl-ACP in the cytosol. 15-methyl-3-oxo-hexa-decanoyl-ACP:NADP+ oxidoreductase (EC 1.1.1.0), encoded by EAMY_RS30450 and EAMY_RS24280 and EAMY_RS25930.
- 15-methyl-3-hydroxy-hexa-decanoyl-ACP → H2O + 15-methyl-trans-hexa-dec-2-enoyl-ACP in the cytosol. 15-methyl-3-hydroxy-hexa-decanoyl-ACP hydro-lyase (EC 4.2.1.0), no gene assigned.